One subsystem of Generated by homology with MetaCyc database (JunGeng/Microbiota-D3), a genome-scale metabolic model of Limosilactobacillus fermentum IFO 3956: 3 reactions and 5 genes.

- ATP + D-Glucose -> ADP + D-glucose-6-phosphate + H+ in the system. glucokinase;alpha-D-glucopyranose 6-kinase;ATP:D-glucose 6-phosphotransferase;hexokinase (EC 2.7.1.1, 2.7.1.2), encoded by WP_012391308.1 or WP_012391464.1. Rhea 17825; KEGG R01786, R00299.
- D-glucose-6-phosphate <-> beta-D-fructofuranose 6-phosphate in the system. phosphohexose isomerase;phosphoglucose isomerase;glucose-6-phosphate isomerase;Glucose-6-phosphate isomerase;glucose 6-phosphate isomerase (EC 5.3.1.9), encoded by WP_012391714.1 or WP_041807694.1. Rhea 11819; KEGG R00771.
- N-acetyl-alpha-D-glucosamine 1-phosphate + H+ + UTP -> diphosphate + UDP-N-acetyl-alpha-D-glucosamine in the system. UDP-N-acetylglucosamine pyrophosphorylase;N-acetylglucosamine-1-phosphate uridylyltransferase;N-acetylglucosamine-1-phosphate uridyltransferase;UDP-N-acetylglucosamine diphosphorylase (EC 2.7.7.23), encoded by WP_012390797.1. Rhea 13510; KEGG R00416.

Subsystem: UDP-N-acetyl-D-galactosamine biosynthesis II